# Terpenoid backbone biosynthesis - Bacillus velezensis AS43.3
KEGG pathway bamp00900
Organism: Bacillus velezensis AS43.3 (Prokaryotes > Bacteria > Bacilli > Bacillus)
Derived from the reference map by orthology, which does not show that the pathway is active here.
Class: Metabolism > Metabolism of terpenoids and polyketides

Terpenoids, also known as isoprenoids, are a large class of natural products consisting of isoprene (C5) units. There are two biosynthetic pathways, the mevalonate pathway and the non-mevalonate pathway or the MEP/DOXP pathway, for the terpenoid building blocks: isopentenyl diphosphate (IPP) and dimethylallyl diphosphate (DMAPP). The action of prenyltransferases then generates higher-order building blocks: geranyl diphosphate (GPP), farsenyl diphosphate (FPP), and geranylgeranyl diphosphate (GGPP), which are the precursors of monoterpenoids (C10), sesquiterpenoids (C15), and diterpenoids (C20), respectively. Condensation of these building blocks gives rise to the precursors of sterols (C30) and carotenoids (C40). The MEP/DOXP pathway is absent in higher animals and fungi, but in green plants the MEP/DOXP and mevalonate pathways co-exist in separate cellular compartments. The MEP/DOXP pathway, operating in the plastids, is responsible for the formation of essential oil monoterpenes and linalyl acetate, some sesquiterpenes, diterpenes, and carotenoids and phytol. The mevalonate pathway, operating in the cytosol, gives rise to triterpenes, sterols, and most sesquiterpenes.

C5 isoprenoid biosynthesis, non-mevalonate pathway (module M00096, complete in this genome):
1) D-Glyceraldehyde 3-phosphate + Pyruvate <=> 1-Deoxy-D-xylulose 5-phosphate. Pyruvate + D-Glyceraldehyde 3-phosphate <=> 1-Deoxy-D-xylulose 5-phosphate + CO2 (R05636, EC 2.2.1.7). Catalysed by 1-deoxy-D-xylulose-5-phosphate synthase: B938_11690.
2) 1-Deoxy-D-xylulose 5-phosphate => 2-C-Methyl-D-erythritol 4-phosphate. 2-C-Methyl-D-erythritol 4-phosphate + NADP+ <=> 1-Deoxy-D-xylulose 5-phosphate + NADPH + H+ (R05688, EC 1.1.1.267). Catalysed by 1-deoxy-D-xylulose-5-phosphate reductoisomerase: B938_08505.
3) 2-C-Methyl-D-erythritol 4-phosphate => 4-(Cytidine 5'-diphospho)-2-C-methyl-D-erythritol. 2-C-Methyl-D-erythritol 4-phosphate + CTP <=> 4-(Cytidine 5'-diphospho)-2-C-methyl-D-erythritol + Diphosphate (R05633, EC 2.7.7.60). Catalysed by 2-C-methyl-D-erythritol 4-phosphate cytidylyltransferase: ispD (B938_00465).
4) 4-(Cytidine 5'-diphospho)-2-C-methyl-D-erythritol => 2-Phospho-4-(cytidine 5'-diphospho)-2-C-methyl-D-erythritol. 4-(Cytidine 5'-diphospho)-2-C-methyl-D-erythritol + ATP <=> 2-Phospho-4-(cytidine 5'-diphospho)-2-C-methyl-D-erythritol + ADP (R05634, EC 2.7.1.148). Catalysed by 4-diphosphocytidyl-2-C-methyl-D-erythritol kinase: ipk (B938_00240).
5) 2-Phospho-4-(cytidine 5'-diphospho)-2-C-methyl-D-erythritol => 2-C-Methyl-D-erythritol 2,4-cyclodiphosphate. 2-Phospho-4-(cytidine 5'-diphospho)-2-C-methyl-D-erythritol <=> 2-C-Methyl-D-erythritol 2,4-cyclodiphosphate + CMP (R05637, EC 4.6.1.12). Catalysed by 2-C-methyl-D-erythritol 2,4-cyclodiphosphate synthase: ispF (B938_00470).
6) 2-C-Methyl-D-erythritol 2,4-cyclodiphosphate => 1-Hydroxy-2-methyl-2-butenyl 4-diphosphate. 2-C-Methyl-D-erythritol 2,4-cyclodiphosphate + 2 Reduced ferredoxin <=> 1-Hydroxy-2-methyl-2-butenyl 4-diphosphate + H2O + 2 Oxidized ferredoxin (R08689, EC 1.17.7.1). Catalysed by (E)-4-hydroxy-3-methylbut-2-enyl-diphosphate synthase: ispG (B938_12075). Alternatively: 1-Hydroxy-2-methyl-2-butenyl 4-diphosphate + H2O + Oxidized flavodoxin <=> 2-C-Methyl-D-erythritol 2,4-cyclodiphosphate + Reduced flavodoxin (R10859, EC 1.17.7.3). Catalysed by (E)-4-hydroxy-3-methylbut-2-enyl-diphosphate synthase: ispG.
7) 1-Hydroxy-2-methyl-2-butenyl 4-diphosphate => Isopentenyl diphosphate. 1-Hydroxy-2-methyl-2-butenyl 4-diphosphate + 2 Reduced ferredoxin + 2 H+ <=> Isopentenyl diphosphate + 2 Oxidized ferredoxin + H2O (R05884, EC 1.17.7.4). Catalysed by 4-hydroxy-3-methylbut-2-en-1-yl diphosphate reductase: ispH (B938_12120).
8) Isopentenyl diphosphate <=> Dimethylallyl diphosphate (R01123, EC 5.3.3.2). Catalysed by isopentenyl-diphosphate Delta-isomerase: B938_10865.

C10-C20 isoprenoid biosynthesis, bacteria (module M00364, complete in this genome):
1) Dimethylallyl diphosphate + Isopentenyl diphosphate => Geranyl diphosphate. Dimethylallyl diphosphate + Isopentenyl diphosphate <=> Diphosphate + Geranyl diphosphate (R01658, EC 2.5.1.1). Catalysed by geranylgeranyl diphosphate synthase, type II: B938_11695.
2) Geranyl diphosphate + Isopentenyl diphosphate => trans,trans-Farnesyl diphosphate. Geranyl diphosphate + Isopentenyl diphosphate <=> Diphosphate + trans,trans-Farnesyl diphosphate (R02003, EC 2.5.1.10). Catalysed by geranylgeranyl diphosphate synthase, type II: B938_11695.
3) trans,trans-Farnesyl diphosphate + Isopentenyl diphosphate => Geranylgeranyl diphosphate. trans,trans-Farnesyl diphosphate + Isopentenyl diphosphate <=> Diphosphate + Geranylgeranyl diphosphate (R02061, EC 2.5.1.29). Catalysed by geranylgeranyl diphosphate synthase, type II: B938_11695.

Further reactions:
  Acetyl-CoA <=> Acetoacetyl-CoA. 2 Acetyl-CoA <=> CoA + Acetoacetyl-CoA (R00238, EC 2.3.1.9). Catalysed by acetyl-CoA C-acetyltransferase: B938_05080, B938_11600.
  trans-Anhydromevalonate 5-phosphate => Isopentenyl phosphate. trans-Anhydromevalonate 5-phosphate <=> Isopentenyl phosphate + CO2 (R12895, EC 4.1.1.126). Catalysed by flavin prenyltransferase: B938_01665.
  1-Hydroxy-2-methyl-2-butenyl 4-diphosphate => Dimethylallyl diphosphate. Dimethylallyl diphosphate + 2 Oxidized ferredoxin + H2O <=> 1-Hydroxy-2-methyl-2-butenyl 4-diphosphate + 2 Reduced ferredoxin + 2 H+ (R08210, EC 1.17.7.4). Catalysed by 4-hydroxy-3-methylbut-2-en-1-yl diphosphate reductase: ispH.
  trans,trans-Farnesyl diphosphate => di-trans,poly-cis-Undecaprenyl diphosphate. trans,trans-Farnesyl diphosphate + 8 Isopentenyl diphosphate <=> di-trans,poly-cis-Undecaprenyl diphosphate + 8 Diphosphate (R06447, EC 2.5.1.31). Catalysed by undecaprenyl diphosphate synthase: B938_08495.
  trans,trans-Farnesyl diphosphate => all-trans-Heptaprenyl diphosphate. trans,trans-Farnesyl diphosphate + 4 Isopentenyl diphosphate <=> all-trans-Heptaprenyl diphosphate + 4 Diphosphate (R09247, EC 2.5.1.30). Catalysed by heptaprenyl diphosphate synthase component 1: B938_10805; heptaprenyl diphosphate synthase component 2: B938_10795.

Modules complete in this genome:
  C10-C20 isoprenoid biosynthesis, bacteria (M00364)
  C5 isoprenoid biosynthesis, non-mevalonate pathway (M00096)
